Methionine Metabolism in an organism or community that the file does not name
Subsystem of LF_bin_15_pep (JianfengLiu1/Biohydrogen_GEMs_iMeta), a genome-scale metabolic model of an organism or community that the file does not name. It holds 11 reactions and 5 genes.
The model file names no subsystems; reactions are grouped by the subsystem or pathway that their identifiers have in BiGG, VMH, KEGG or MetaCyc, so a group may be only a fragment of its pathway.

1. Homoserine O-succinyltransferase, EC 2.3.1.46
   L-Homoserine + Succinyl-CoA => O-Succinyl-L-homoserine + Coenzyme A  (cytosol)

2. O succinylhomoserine lyase  H2S, EC 2.5.1.-, 2.5.1.48
   Hydrogen sulfide + O-Succinyl-L-homoserine => L-Homocysteine + Succinate  (cytosol)

3. Adenosylhomocysteinase, EC 3.3.1.1
   S-Adenosyl-L-homocysteine + H2O <=> Adenosine + L-Homocysteine  (cytosol)
   Genes: LF_bin_15_GM000264

4. Homocysteine S-methyltransferase, EC 2.1.1.10
   S-Adenosyl-L-methionine + L-Homocysteine => S-Adenosyl-L-homocysteine + H+ + L-Methionine  (cytosol)
   Genes: LF_bin_15_GM002066

5. Methionine adenosyltransferase, EC 2.5.1.6
   ATP + H2O + L-Methionine => S-Adenosyl-L-methionine + Phosphate + Diphosphate  (cytosol)

6. Methionine oxidation (spontaneous)
   Hydrogen peroxide + L-Methionine => H2O + L-Methionine Sulfoxide  (cytosol)
   Genes: none (spontaneous)

7. L-methionine-S-oxide reductase, EC 1.8.4.13, 1.8.4.14
   L-Methionine Sulfoxide + Reduced thioredoxin => H2O + L-Methionine + Oxidized thioredoxin  (cytosol)
   Genes: LF_bin_15_GM000379

8. Methionine oxidation 2 (spontaneous)
   Hydrogen peroxide + L-Methionine => H2O + L-methionine-R-sulfoxide  (cytosol)
   Genes: none (spontaneous)

9. L-methionine-R-sulfoxide reductase, EC 1.8.4.14
   L-methionine-R-sulfoxide + Reduced thioredoxin => H2O + L-Methionine + Oxidized thioredoxin  (cytosol)
   Genes: LF_bin_15_GM000379

10. MS_1
   L-Homocysteine + 5 Methyltetrahydropteroyltri L glutamate C25H36N8O12 <=> Tetrahydropteroyltri L glutamate C24H34N8O12 + L-Methionine  (cytosol)
   Genes: LF_bin_15_GM000596

11. Methionine synthase, EC 2.1.1.13
   5-Methyltetrahydrofolate + L-Homocysteine => H+ + L-Methionine + 5,6,7,8-Tetrahydrofolate  (cytosol)
   Genes: LF_bin_15_GM000948